Aminobenzoate degradation in Pan paniscus
Subsystem of Path2Models BMID000000142379, a genome-scale metabolic model of Pan paniscus. It holds 1 reaction and 3 genes.
The model assigns no subsystems; reactions are grouped by the KEGG pathway of their KEGG reaction, so a group may be only a fragment of its pathway. Arrows are two-way because the pipeline did not curate directions.

1. (S)-3-Hydroxybutanoyl-CoA hydro-lyase, EC 4.2.1.-, 4.2.1.116, 4.2.1.17, 4.2.1.55
   H2O + crotonoyl-CoA(4-) <-> (S)-3-hydroxybutanoyl-CoA(4-)  (intracellular)
   Genes: HADHA or EHHADH or ECHS1